Nitrogen metabolism in Escherichia coli P0304777 4
Subsystem of AGORA2 Escherichia coli P0304777 4, a genome-scale metabolic model of Escherichia coli P0304777 4, version 2.01. It holds 6 reactions and 3 genes.

1. carbamate hydro-lyase (CBMTHL), EC 4.2.1.104
   Cyanate + H2O => Carbamate  (cytosol)
   Genes: ECP03047774_RS01630

2. carbamate hydro-lyase (CBMTHL2), EC 4.2.1.104
   Carbamate + 2 H+ <=> CO2 + Ammonium  (cytosol)
   Genes: ECP03047774_RS01630

3. Cyanate C-N-lyase (CYNTCNL)
   Cyanate + H+ + Bicarbonate <=> Carbamate + CO2  (cytosol)
   Genes: ECP03047774_RS01630

4. nitric oxide dioxygenase (NODOx), EC 1.14.12.17
   NADH + 2 Nitric oxide + 2 O2 => H+ + NAD+ + 2 Nitrate  (cytosol)
   Genes: 1116166.3.2672_88.peg

5. nitric oxide dioxygenase (NODOy), EC 1.14.12.17
   NADPH + 2 Nitric oxide + 2 O2 => H+ + NADP+ + 2 Nitrate  (cytosol)
   Genes: 1116166.3.2672_88.peg

6. Ureidoglycolate hydrolase (UGLYCH), EC 3.5.3.19
   H2O + 2 H+ + (-)-Ureidoglycolate => CO2 + glyoxylate + 2 Ammonium  (cytosol)
   Genes: ECP03047774_RS02415